yeast801 (daiki-ida/FastKnock): Thiamine metabolism
Organism: Saccharomyces cerevisiae S288C
13 reactions and 12 genes.

1. acid phosphatase (secreted) (r_0116), EC 3.1.3.2
   FMN + H2O => phosphate + riboflavin  (extracellular)
   Genes: PHO5 or PHO11 or PHO3 or PHO12
   Evidence: PMID 13405892

2. adenylate kinase (r_0148), EC 2.7.4.3
   AMP + ATP => 2 ADP  (cytoplasm)
   Genes: ADK1

3. adenylate kinase (r_0149), EC 2.7.4.10
   AMP + ATP => 2 ADP  (mitochondrion)
   Genes: ADK2

4. adenylate kinase (GTP) (r_0150), EC 2.7.4.10
   AMP + GTP <=> ADP + GDP  (mitochondrion)
   Genes: ADK2

5. alkaline phosphatase (dihydroneopterin) (r_0188), EC 3.1.3.1, 3.1.3.54, 3.1.7.6
   7,8-dihydroneopterin 3'-triphosphate + 3 H2O => 7,8-dihydroneopterin + 2 H+ + 3 phosphate  (cytoplasm)
   Genes: PHO8

6. hydroxyethylthiazole kinase (r_0556), EC 2.5.1.3, 2.7.1.50
   5-(2-hydroxyethyl)-4-methylthiazole + ATP => 4-methyl-5-(2-phosphonooxyethyl)thiazole + ADP + H+  (cytoplasm)
   Genes: THI6

7. thiamine-phosphate diphosphorylase (r_1036), EC 2.5.1.3, 2.7.1.50
   4-amino-2-methyl-5-diphosphomethylpyrimidine + 4-methyl-5-(2-phosphonooxyethyl)thiazole + H+ => diphosphate + TMP  (cytoplasm)
   Genes: THI6

8. hydroxymethylpyrimidine kinase (ATP) (r_0561), EC 2.7.1.49, 2.7.4.7
   4-amino-5-hydroxymethyl-2-methylpyrimidine + ATP => 4-amino-2-methyl-5-phosphomethylpyrimidine + ADP + H+  (cytoplasm)
   Genes: THI20 or THI21 or THI22

9. phosphomethylpyrimidine kinase (r_0903), EC 2.7.1.49, 2.7.4.7
   4-amino-2-methyl-5-phosphomethylpyrimidine + ATP => 4-amino-2-methyl-5-diphosphomethylpyrimidine + ADP  (cytoplasm)
   Genes: THI20 or THI21 or THI22
   Evidence: PMID 10383756

10. thiamin diphosphatase (r_1032), EC 3.1.3.2
   2 H2O + TDP => H+ + 2 phosphate + thiamine  (extracellular)
   Genes: PHO3

11. thiamin phosphatase (r_1033), EC 3.1.3.2
   H2O + TMP => phosphate + thiamine  (extracellular)
   Genes: PHO3

12. thiamine diphosphokinase (r_1034), EC 2.7.6.2
   ATP + thiamine => AMP + H+ + TDP  (cytoplasm)
   Genes: THI80

13. thiamine-diphosphate kinase (r_1035), EC 2.7.6.2
   ATP + TDP => ADP + thiamine(1+) triphosphate(4-)  (cytoplasm)
   Genes: THI80

Genes: PHO5, PHO11, PHO3, PHO12, ADK1, ADK2, PHO8, THI6, THI20, THI21, THI22, THI80